Generated by homology with MetaCyc database (JunGeng/Microbiota-D3): L-citrulline biosynthesis
Organism: Bifidobacterium pseudocatenulatum DSM 20438 = JCM 1200 = LMG 10505
4 reactions and 4 genes.

1. ornithine aminotransferase;ornithine delta-transaminase;ornithine delta-aminotransferase;ornithine-delta-aminotransferase (ORNITHINE-GLU-AMINOTRANSFERASE-RXN), EC 2.6.1.13
   2-oxoglutarate + L-ornithine ⇌ L-glutamate + L-glutamate-5-semialdehyde  (system)
   Genes: BBPC_RS05310

2. glutamate 5-kinase;gamma-glutamyl kinase (GLUTKIN-RXN), EC 2.7.2.11
   ATP + L-glutamate → ADP + gamma-L-glutamyl 5-phosphate  (system)
   Genes: proB

3. glutamate-5-semialdehyde dehydrogenase;gamma-glutamyl phosphate reductase (GLUTSEMIALDEHYDROG-RXN), EC 1.2.1.41
   gamma-L-glutamyl 5-phosphate + NADPH + H+ → L-glutamate-5-semialdehyde + NADP+ + phosphate  (system)
   Genes: BBPC_RS05140

4. L-ornithine carbamoyltransferase;ornithine carbamoyltransferase, catabolic (ORNCARBAMTRANSFER-RXN), EC 2.1.3.3
   carbamoyl phosphate + L-ornithine ⇌ L-citrulline + H+ + phosphate  (system)
   Genes: argF